Folate metabolism in Bacillus thuringiensis serovar huazhongensis BGSC 4BD1
Subsystem of AGORA2 Bacillus thuringiensis serovar huazhongensis BGSC 4BD1, a genome-scale metabolic model of Bacillus thuringiensis serovar huazhongensis BGSC 4BD1, version 2.01. It holds 24 reactions and 21 genes.

1. 4-amino-4-deoxychorismate synthase, EC 2.6.1.85
   chorismate + L-glutamine → 4-amino-4-deoxychorismate + L-glutamate  (cytosol)
   Genes: 527030.3.1529_21.peg or 527030.3.1530_22.peg

2. 4-aminobenzoate synthase, EC 4.1.3.38
   4-amino-4-deoxychorismate → 4-Aminobenzoate + H+ + Pyruvate  (cytosol)
   Genes: 527030.3.1528.peg

3. dihydropteroate synthase, EC 2.5.1.15
   2-Amino-4-hydroxy-6-hydroxymethyl-7,8-dihydropteridine + 4-Aminobenzoate → Dihydropteroate + H2O  (cytosol)
   Genes: BTHUR0011_RS00120

4. dihydrofolate synthase, EC 6.3.2.12
   ATP + Dihydropteroate + L-glutamate → ADP + 7,8-Dihydrofolate + H+ + phosphate  (cytosol)
   Genes: 527030.3.5932_11_19.peg

5. dihydrofolate reductase, EC 1.5.1.3
   7,8-Dihydrofolate + NADP+ ⇌ Folate + NADPH  (cytosol)
   Genes: BTHUR0011_RS10060 or BTHUR0011_RS02940

6. Dihydrofolate Reductase, EC 1.5.1.3
   7,8-Dihydrofolate + H+ + NADPH ⇌ NADP+ + 5,6,7,8-Tetrahydrofolate  (cytosol)
   Genes: 527030.3.1248_12.peg or 527030.3.1527_16.peg or 527030.3.3518_12.peg

7. TetrahydrofolateL-glutamate gamma-ligase (ADP-forming), EC 6.3.2.17
   ATP + L-glutamate + 5,6,7,8-Tetrahydrofolate → ADP + H+ + phosphate + Tetrahydrofolyl-[Glu](2)  (cytosol)
   Genes: 527030.3.5932_11_19.peg

8. Formate-Tetrahydrofolate Ligase, EC 6.3.2.17
   ATP + Formate + 5,6,7,8-Tetrahydrofolate → 10-Formyltetrahydrofolate + ADP + phosphate  (cytosol)
   Genes: BTHUR0011_RS09640

9. Folylpolyglutamate Synthetase (10Fthf), EC 6.3.2.17
   10-Formyltetrahydrofolate + ATP + 4 L-glutamate → 10-formyltetrahydrofolate-[Glu](5) + ADP + 3 H2O + H+ + phosphate  (cytosol)
   Genes: BTHUR0011_RS21530 and BTHUR0011_RS21530

10. Methenyltetrahydrofolate Cyclohydrolase, EC 3.5.4.9
   H2O + 5,10-Methenyltetrahydrofolate ⇌ 10-Formyltetrahydrofolate + H+  (cytosol)
   Genes: BTHUR0011_RS09640 or (BTHUR0011_RS20070 and BTHUR0011_RS20070)

11. dihydropteroate synthase, EC 2.5.1.15
   2-Amino-4-hydroxy-6-hydroxymethyl-7,8-dihydropteridine diphosphate + 4-Aminobenzoate → Dihydropteroate + Diphosphate  (cytosol)
   Genes: 527030.3.1527_16.peg

12. alkaline phosphatase (Dihydroneopterin), EC 3.1.3.1
   7,8-dihydroneopterin 3-triphosphate(4-) + 3 H2O → Dihydroneopterin + 2 H+ + 3 phosphate  (cytosol)
   Genes: BTHUR0011_RS21220 or BTHUR0011_RS13645

13. dihydroneopterin aldolase, EC 4.1.2.25
   Dihydroneopterin → 2-Amino-4-hydroxy-6-hydroxymethyl-7,8-dihydropteridine + glycolaldehyde  (cytosol)
   Genes: 527030.3.1526_7.peg

14. 2-amino-4-hydroxy-6-hydroxymethyldihydropteridine diphosphokinase, EC 2.7.6.3
   2-Amino-4-hydroxy-6-hydroxymethyl-7,8-dihydropteridine + ATP → 2-Amino-4-hydroxy-6-hydroxymethyl-7,8-dihydropteridine diphosphate + AMP + H+  (cytosol)
   Genes: 527030.3.1525.peg

15. Meso-diaminopimelate D-dehydrogenase, EC 1.4.1.16
   meso-2,6-Diaminoheptanedioate + H2O + NADP+ ⇌ H+ + L-2-Amino-6-oxopimelate + NADPH + Ammonium  (cytosol)
   Genes: 527030.3.2813.peg

16. Dihydroneopterin triphosphate pyrophosphatase, EC 3.6.1.-
   7,8-dihydroneopterin 3-triphosphate(4-) + H2O → Dihydroneopterin monophosphate + H+ + Diphosphate  (cytosol)

17. Dihydroneopterin monophosphate dephosphorylase, EC 3.6.1.-
   Dihydroneopterin monophosphate + H2O → Dihydroneopterin + phosphate  (cytosol)

18. 5-Formethyltetrahydrofolate Cyclo-Ligase, EC 6.3.3.2
   5-formyltetrahydrofolate(2-) + ATP → ADP + 5,10-Methenyltetrahydrofolate + phosphate  (cytosol)
   Genes: BTHUR0011_RS20355

19. Methylenetetrahydrofolate Dehydrogenase (NADP), EC 1.5.1.5
   5,10-Methylenetetrahydrofolate + NADP+ ⇌ 5,10-Methenyltetrahydrofolate + NADPH  (cytosol)
   Genes: BTHUR0011_RS20070 and BTHUR0011_RS20070

20. methylenetetrahydrofolate reductase NADPH2, EC 1.5.1.20
   5-Methyltetrahydrofolate + NADP+ ⇌ 2 H+ + 5,10-Methylenetetrahydrofolate + NADPH  (cytosol)
   Genes: BTHUR0011_RS20405

21. GTP 7, 8-8, 9-Dihydrolase, EC 3.5.4.16
   GTP + H2O → Formamidopyrimidine nucleoside triphosphate  (cytosol)
   Genes: BTHUR0011_RS07080

22. Formamidopyrimidine Nucleoside Triphosphate 7, 8-8, 9-Dihydrolase, EC 3.5.4.16
   Formamidopyrimidine nucleoside triphosphate + H2O → 2,5-Diaminopyrimidine nucleoside triphosphate + Formate + H+  (cytosol)
   Genes: BTHUR0011_RS07080

23. GTP 7, 8-8, 9-Dihydrolase, EC 3.5.4.16
   2,5-Diaminopyrimidine nucleoside triphosphate → 2,5-Diamino-6-(5-triphosphoryl-3,4-trihydroxy-2-oxopentyl)- amino-4-oxopyrimidine  (cytosol)
   Genes: BTHUR0011_RS07080

24. 2-Amino-4-Hydroxy-6- (Erythro-1, 2, 3-Trihydroxypropyl) Dihydropteridine Triphosphate 7, 8-8, 9-Dihydrolase, EC 3.5.4.16
   7,8-dihydroneopterin 3-triphosphate(4-) + H2O → 2,5-Diamino-6-(5-triphosphoryl-3,4-trihydroxy-2-oxopentyl)- amino-4-oxopyrimidine  (cytosol)
   Genes: BTHUR0011_RS07080